D-Arginine and D-ornithine metabolism in Listeria monocytogenes SLCC7179
Subsystem of Path2Models BMID000000142397, a genome-scale metabolic model of Listeria monocytogenes SLCC7179. It holds 3 reactions and 1 gene.
The model assigns no subsystems; reactions are grouped by the KEGG pathway of their KEGG reaction, so a group may be only a fragment of its pathway. Arrows are two-way because the pipeline did not curate directions.

reaction | equation | compartment | EC | gene rule | PMID
D-Arginine:2-oxoglutarate aminotransferase | D-argininium(1+) + a 2-oxocarboxylate <-> 5-guanidino-2-oxopentanoate + a D-amino acid | intracellular | 2.6.1.21 | LMOSLCC7179_1593 | -
D-Ornithine:2-oxoglutarate aminotransferase | D-ornithinium(1+) + a 2-oxocarboxylate <-> 5-amino-2-oxopentanoic acid zwitterion + a D-amino acid | intracellular | 2.6.1.21 | LMOSLCC7179_1593 | -
D-Ornithine:oxygen oxidoreductase (deaminating) | NH4(+) + 5-amino-2-oxopentanoic acid zwitterion + hydrogen peroxide <-> D-ornithinium(1+) + H2O + dioxygen | intracellular | 1.4.3.3 | LMOSLCC7179_1593 | -